One subsystem of EMBL GEMs Acetonema longum DSM 6540, a genome-scale metabolic model of Acetonema longum DSM 6540: 8 reactions and 6 genes.
The model file names no subsystems; reactions are grouped by the subsystem or pathway that their identifiers have in BiGG, VMH, KEGG or MetaCyc, so a group may be only a fragment of its pathway.

1. Acyl Carrier Protein Synthase, EC 3.6.1.-
   CoA + H2O -> 2 H+ + Pantetheine 4'-phosphate + Adenosine 3',5'-bisphosphate  (cytosol)
   Genes: WP_004095295.1

2. Hydroxymethylpyrimidine kinase (CTP)
   4-Amino-5-hydroxymethyl-2-methylpyrimidine + CTP -> 4-Amino-2-methyl-5-phosphomethylpyrimidine + CDP + H+  (cytosol)
   Genes: WP_085944917.1

3. Hydroxymethylpyrimidine kinase (UTP)
   4-Amino-5-hydroxymethyl-2-methylpyrimidine + UTP -> 4-Amino-2-methyl-5-phosphomethylpyrimidine + H+ + UDP  (cytosol)
   Genes: WP_085944917.1

4. Hydroxymethylpyrimidine kinase (GTP)
   4-Amino-5-hydroxymethyl-2-methylpyrimidine + GTP -> 4-Amino-2-methyl-5-phosphomethylpyrimidine + GDP + H+  (cytosol)
   Genes: WP_085944917.1

5. 5,10-methylenetetrahydrofolate reductase (FADH2), EC 1.7.99.5
   FADH2 + H+ + 5,10-Methylenetetrahydrofolate -> 5-Methyltetrahydrofolate + FAD  (cytosol)
   Genes: WP_004092543.1

6. Phosphopantothenate-cysteine ligase, EC 6.3.2.5
   D-4'-Phosphopantothenate + CTP + L-Cysteine -> N-((R)-4-Phosphopantothenoyl)-L-cysteine + CDP + H+ + Phosphate  (cytosol)
   Genes: WP_004573485.1

7. Oxygen Independent coproporphyrinogen-III oxidase
   2 S-Adenosyl-L-methionine + Coproporphyrinogen III + 2 NADPH + 2 Ferredoxin (oxidized form 4:2) -> 2 CO2 + 2 5'-Deoxyadenosine + 2 H+ + 2 L-Methionine + 2 NADP+ + Protoporphyrinogen IX + 2 Ferredoxin (reduced form 4:2)  (cytosol)
   Genes: WP_040293426.1

8. 2C-methyl-D-erythritol 2,4 cyclodiphosphate dehydratase
   2-C-methyl-D-erythritol 2,4-cyclodiphosphate + H+ + Ferredoxin (reduced form 4:2) -> 1-hydroxy-2-methyl-2-(E)-butenyl 4-diphosphate + H2O + Ferredoxin (oxidized form 4:2)  (cytosol)
   Genes: WP_004573430.1

Subsystem: Vitamins and Cofactor Biosynthesis